# Biosynthesis of amino acids - Mycobacterium tuberculosis H37Rv
KEGG pathway mtu01230
Organism: Mycobacterium tuberculosis H37Rv (Prokaryotes > Bacteria > Actinomycetota > Mycobacterium)
Derived from the reference map by orthology, which does not show that the pathway is active here.
Class: Pathway map

This map presents a modular architecture of the biosynthesis pathways of twenty amino acids, which may be viewed as consisting of the core part and its extensions. The core part is the KEGG module for conversion of three-carbon compounds from glyceraldehyde-3P to pyruvate, together with the pathways around serine and glycine. This KEGG module is the most conserved one in the KEGG MODULE database and is found in almost all the completely sequenced genomes. The extensions are the pathways containing the reaction modules RM001, RM033, RM032, and RM002 for biosynthesis of branched-chain amino acids (left) and basic amino acids (bottom), and the pathways for biosynthesis of histidine and aromatic amino acids (top right). It is interesting to note that the so-called essential amino acids that cannot be synthesized in human and other organisms generally appear in these extensions. Furthermore, the bottom extension of basic amino acids appears to be most divergent containing multiple pathways for lysine biosynthesis and multiple gene sets for arginine biosynthesis.

[Valine/isoleucine biosynthesis, pyruvate => valine / 2-oxobutanoate => isoleucine (module M00019, complete in this genome)]
Step 1: Pyruvate => (S)-2-Acetolactate. (S)-2-Acetolactate + CO2 <=> 2 Pyruvate (R00226, EC 2.2.1.6). Catalysed by acetolactate synthase I/II/III large subunit: ilvB1 (Rv3003c), ilvB2 (Rv3470c), ilvX (Rv3509c); acetolactate synthase I/III small subunit: ilvN (Rv3002c).
Step 2: (S)-2-Acetolactate <=> 3-Hydroxy-3-methyl-2-oxobutanoic acid (R05071, EC 1.1.1.86). Catalysed by ketol-acid reductoisomerase: ilvC (Rv3001c).
Step 3: 3-Hydroxy-3-methyl-2-oxobutanoic acid => (R)-2,3-Dihydroxy-3-methylbutanoate. (R)-2,3-Dihydroxy-3-methylbutanoate + NADP+ <=> 3-Hydroxy-3-methyl-2-oxobutanoic acid + NADPH + H+ (R04440, EC 1.1.1.86). Catalysed by ketol-acid reductoisomerase: ilvC.
* Alternative to steps 2-3: (S)-2-Acetolactate => (R)-2,3-Dihydroxy-3-methylbutanoate. (R)-2,3-Dihydroxy-3-methylbutanoate + NADP+ <=> (S)-2-Acetolactate + NADPH + H+ (R04439, EC 1.1.1.86). Catalysed by ketol-acid reductoisomerase: ilvC.
Step 4: (R)-2,3-Dihydroxy-3-methylbutanoate => 3-Methyl-2-oxobutanoic acid. (R)-2,3-Dihydroxy-3-methylbutanoate <=> 3-Methyl-2-oxobutanoic acid + H2O (R04441, EC 4.2.1.9). Catalysed by dihydroxy-acid dehydratase: ilvD (Rv0189c).
Step 5: 3-Methyl-2-oxobutanoic acid <=> L-Valine. L-Valine + 2-Oxoglutarate <=> 3-Methyl-2-oxobutanoic acid + L-Glutamate (R01214, EC 2.6.1.42). Catalysed by branched-chain amino acid aminotransferase: ilvE (Rv2210c).
Step 6: New starting compound: 2-Oxobutanoate => (S)-2-Aceto-2-hydroxybutanoate. Pyruvate + 2-Oxobutanoate <=> (S)-2-Aceto-2-hydroxybutanoate + CO2 (R08648, EC 2.2.1.6). Catalysed by acetolactate synthase I/II/III large subunit: ilvB1, ilvB2, ilvX; acetolactate synthase I/III small subunit: ilvN.
Step 7: (S)-2-Aceto-2-hydroxybutanoate <=> (R)-3-Hydroxy-3-methyl-2-oxopentanoate (R05069, EC 1.1.1.86). Catalysed by ketol-acid reductoisomerase: ilvC.
Step 8: (R)-3-Hydroxy-3-methyl-2-oxopentanoate => (R)-2,3-Dihydroxy-3-methylpentanoate. (R)-2,3-Dihydroxy-3-methylpentanoate + NADP+ <=> (R)-3-Hydroxy-3-methyl-2-oxopentanoate + NADPH + H+ (R05068, EC 1.1.1.86). Catalysed by ketol-acid reductoisomerase: ilvC.
Step 9: (R)-2,3-Dihydroxy-3-methylpentanoate => (S)-3-Methyl-2-oxopentanoic acid. (R)-2,3-Dihydroxy-3-methylpentanoate <=> (S)-3-Methyl-2-oxopentanoic acid + H2O (R05070, EC 4.2.1.9). Catalysed by dihydroxy-acid dehydratase: ilvD.
Step 10: (S)-3-Methyl-2-oxopentanoic acid <=> L-Isoleucine. L-Isoleucine + 2-Oxoglutarate <=> (S)-3-Methyl-2-oxopentanoic acid + L-Glutamate (R02199, EC 2.6.1.42). Catalysed by branched-chain amino acid aminotransferase: ilvE.

[Lysine biosynthesis, succinyl-DAP pathway, aspartate => lysine (module M00016, complete in this genome)]
Step 1: L-Aspartate => 4-Phospho-L-aspartate. ATP + L-Aspartate <=> ADP + 4-Phospho-L-aspartate (R00480, EC 2.7.2.4). Catalysed by aspartate kinase: ask (Rv3709c).
Step 2: 4-Phospho-L-aspartate => L-Aspartate 4-semialdehyde. L-Aspartate 4-semialdehyde + Orthophosphate + NADP+ <=> 4-Phospho-L-aspartate + NADPH + H+ (R02291, EC 1.2.1.11). Catalysed by aspartate-semialdehyde dehydrogenase: asd (Rv3708c).
Step 3: L-Aspartate 4-semialdehyde => (2S,4S)-4-Hydroxy-2,3,4,5-tetrahydrodipicolinate. L-Aspartate 4-semialdehyde + Pyruvate <=> (2S,4S)-4-Hydroxy-2,3,4,5-tetrahydrodipicolinate + H2O (R10147, EC 4.3.3.7). Catalysed by 4-hydroxy-tetrahydrodipicolinate synthase: dapA (Rv2753c).
Step 4: (2S,4S)-4-Hydroxy-2,3,4,5-tetrahydrodipicolinate => 2,3,4,5-Tetrahydrodipicolinate. 2,3,4,5-Tetrahydrodipicolinate + NAD+ + H2O <=> (2S,4S)-4-Hydroxy-2,3,4,5-tetrahydrodipicolinate + NADH + H+ (R04198, EC 1.17.1.8). Catalysed by 4-hydroxy-tetrahydrodipicolinate reductase: dapB (Rv2773c). Alternatively: 2,3,4,5-Tetrahydrodipicolinate + NADP+ + H2O <=> (2S,4S)-4-Hydroxy-2,3,4,5-tetrahydrodipicolinate + NADPH + H+ (R04199, EC 1.17.1.8). Catalysed by 4-hydroxy-tetrahydrodipicolinate reductase: dapB.
Step 5: 2,3,4,5-Tetrahydrodipicolinate => N-Succinyl-2-L-amino-6-oxoheptanedioate. Succinyl-CoA + 2,3,4,5-Tetrahydrodipicolinate + H2O <=> CoA + N-Succinyl-2-L-amino-6-oxoheptanedioate (R04365, EC 2.3.1.117). Catalysed by 2,3,4,5-tetrahydropyridine-2,6-dicarboxylate N-succinyltransferase: dapD (Rv1201c).
Step 6: N-Succinyl-2-L-amino-6-oxoheptanedioate => N-Succinyl-LL-2,6-diaminoheptanedioate. N-Succinyl-LL-2,6-diaminoheptanedioate + 2-Oxoglutarate <=> N-Succinyl-2-L-amino-6-oxoheptanedioate + L-Glutamate (R04475, EC 2.6.1.17). Catalysed by acetylornithine/N-succinyldiaminopimelate aminotransferase: argD (Rv1655); N-succinyldiaminopimelate aminotransferase: dapC (Rv0858c).
Step 7: N-Succinyl-LL-2,6-diaminoheptanedioate => LL-2,6-Diaminoheptanedioate. N-Succinyl-LL-2,6-diaminoheptanedioate + H2O <=> Succinate + LL-2,6-Diaminoheptanedioate (R02734, EC 3.5.1.18). Catalysed by succinyl-diaminopimelate desuccinylase: dapE (Rv1202).
Step 8: LL-2,6-Diaminoheptanedioate <=> meso-2,6-Diaminoheptanedioate (R02735, EC 5.1.1.7). Catalysed by diaminopimelate epimerase: dapF (Rv2726c).
Step 9: meso-2,6-Diaminoheptanedioate => L-Lysine. meso-2,6-Diaminoheptanedioate <=> L-Lysine + CO2 (R00451, EC 4.1.1.20). Catalysed by diaminopimelate decarboxylase: lysA (Rv1293).

[Methionine biosynthesis, aspartate => homoserine => methionine (module M00017, complete in this genome)]
Step 1: L-Aspartate => 4-Phospho-L-aspartate. Reaction R00480 (ask), as in step 1 of module M00016.
Step 2: 4-Phospho-L-aspartate => L-Aspartate 4-semialdehyde. Reaction R02291 (asd), as in step 2 of module M00016.
Step 3: L-Aspartate 4-semialdehyde => L-Homoserine. L-Homoserine + NAD+ <=> L-Aspartate 4-semialdehyde + NADH + H+ (R01773, EC 1.1.1.3). Catalysed by homoserine dehydrogenase: thrA (Rv1294). Alternatively: L-Homoserine + NADP+ <=> L-Aspartate 4-semialdehyde + NADPH + H+ (R01775, EC 1.1.1.3). Catalysed by homoserine dehydrogenase: thrA.
Step 4: L-Homoserine => O-Succinyl-L-homoserine. Succinyl-CoA + L-Homoserine <=> CoA + O-Succinyl-L-homoserine (R01777, EC 2.3.1.46). Catalysed by homoserine O-acetyltransferase/O-succinyltransferase: metA (Rv3341).
Step 5: O-Succinyl-L-homoserine => L-Cystathionine. O-Succinyl-L-homoserine + L-Cysteine <=> L-Cystathionine + Succinate (R03260, EC 2.5.1.48). Catalysed by cystathionine gamma-synthase: metB (Rv1079).
Step 6: From the product of step 3: L-Homoserine => O-Phospho-L-homoserine. ATP + L-Homoserine <=> ADP + O-Phospho-L-homoserine (R01771, EC 2.7.1.39). Catalysed by homoserine kinase: thrB (Rv1296).
Step 7: O-Phospho-L-homoserine => L-Cystathionine. Reaction R13363. No gene is listed for this step.
Step 8: L-Cystathionine => L-Homocysteine. L-Cystathionine + H2O <=> L-Homocysteine + Ammonia + Pyruvate (R01286, EC 4.4.1.13). Catalysed by cysteine-S-conjugate beta-lyase: Rv0075, Rv2294.
Step 9: L-Homocysteine => L-Methionine. 5-Methyltetrahydrofolate + L-Homocysteine <=> Tetrahydrofolate + L-Methionine (R00946, EC 2.1.1.13). Catalysed by 5-methyltetrahydrofolate--homocysteine methyltransferase: metH (Rv2124c). Alternatively: 5-Methyltetrahydropteroyltri-L-glutamate + L-Homocysteine <=> Tetrahydropteroyltri-L-glutamate + L-Methionine (R04405, EC 2.1.1.14). Catalysed by 5-methyltetrahydropteroyltriglutamate--homocysteine methyltransferase: metE (Rv1133c).

[Histidine biosynthesis, PRPP => histidine (module M00026, complete in this genome)]
Step 1: 5-Phospho-alpha-D-ribose 1-diphosphate => 1-(5-Phospho-D-ribosyl)-ATP. 1-(5-Phospho-D-ribosyl)-ATP + Diphosphate <=> ATP + 5-Phospho-alpha-D-ribose 1-diphosphate (R01071, EC 2.4.2.17). Catalysed by ATP phosphoribosyltransferase: hisG (Rv2121c).
Step 2: 1-(5-Phospho-D-ribosyl)-ATP => Phosphoribosyl-AMP. 1-(5-Phospho-D-ribosyl)-ATP + H2O <=> Phosphoribosyl-AMP + Diphosphate (R04035, EC 3.6.1.31). Catalysed by phosphoribosyl-ATP pyrophosphohydrolase: hisE (Rv2122c).
Step 3: Phosphoribosyl-AMP => 5-(5-Phospho-D-ribosylaminoformimino)-1-(5-phosphoribosyl)-imidazole-4-carboxamide. Phosphoribosyl-AMP + H2O <=> 5-(5-Phospho-D-ribosylaminoformimino)-1-(5-phosphoribosyl)-imidazole-4-carboxamide (R04037, EC 3.5.4.19). Catalysed by phosphoribosyl-AMP cyclohydrolase: hisI (Rv1606).
Step 4: 5-(5-Phospho-D-ribosylaminoformimino)-1-(5-phosphoribosyl)-imidazole-4-carboxamide <=> N-(5'-Phospho-D-1'-ribulosylformimino)-5-amino-1-(5''-phospho-D-ribosyl)-4-imidazolecarboxamide (R04640, EC 5.3.1.16). Catalysed by phosphoribosyl isomerase A: hisA (Rv1603).
Step 5: N-(5'-Phospho-D-1'-ribulosylformimino)-5-amino-1-(5''-phospho-D-ribosyl)-4-imidazolecarboxamide => D-erythro-1-(Imidazol-4-yl)glycerol 3-phosphate. N-(5'-Phospho-D-1'-ribulosylformimino)-5-amino-1-(5''-phospho-D-ribosyl)-4-imidazolecarboxamide + L-Glutamine <=> D-erythro-1-(Imidazol-4-yl)glycerol 3-phosphate + 1-(5'-Phosphoribosyl)-5-amino-4-imidazolecarboxamide + L-Glutamate (R04558, EC 4.3.2.10). Catalysed by imidazole glycerol-phosphate synthase subunit HisF: hisF (Rv1605); imidazole glycerol-phosphate synthase subunit HisH: hisH (Rv1602).
Step 6: D-erythro-1-(Imidazol-4-yl)glycerol 3-phosphate => 3-(Imidazol-4-yl)-2-oxopropyl phosphate. D-erythro-1-(Imidazol-4-yl)glycerol 3-phosphate <=> 3-(Imidazol-4-yl)-2-oxopropyl phosphate + H2O (R03457, EC 4.2.1.19). Catalysed by imidazoleglycerol-phosphate dehydratase: hisB (Rv1601).
Step 7: 3-(Imidazol-4-yl)-2-oxopropyl phosphate => L-Histidinol phosphate. L-Histidinol phosphate + 2-Oxoglutarate <=> 3-(Imidazol-4-yl)-2-oxopropyl phosphate + L-Glutamate (R03243, EC 2.6.1.9). Catalysed by histidinol-phosphate aminotransferase: hisC1 (Rv1600), cobC (Rv2231c), hisC2 (Rv3772).
Step 8: L-Histidinol phosphate => L-Histidinol. L-Histidinol phosphate + H2O <=> L-Histidinol + Orthophosphate (R03013, EC 3.1.3.15). Catalysed by histidinol-phosphatase: Rv3137.
Step 9: L-Histidinol => L-Histidinal. L-Histidinol + NAD+ <=> L-Histidinal + NADH + H+ (R03012, EC 1.1.1.23). Catalysed by histidinol dehydrogenase: hisD (Rv1599).
Step 10: L-Histidinal => L-Histidine. L-Histidinal + H2O + NAD+ <=> L-Histidine + NADH + H+ (R01163, EC 1.1.1.23). Catalysed by histidinol dehydrogenase: hisD.

[Glycolysis, core module involving three-carbon compounds (module M00002, complete in this genome)]
Step 1: Glycerone phosphate <=> D-Glyceraldehyde 3-phosphate. D-Glyceraldehyde 3-phosphate <=> Glycerone phosphate (R01015, EC 5.3.1.1). Catalysed by triosephosphate isomerase (TIM): tpi (Rv1438).
Step 2: D-Glyceraldehyde 3-phosphate <=> 3-Phospho-D-glyceroyl phosphate. D-Glyceraldehyde 3-phosphate + Orthophosphate + NAD+ <=> 3-Phospho-D-glyceroyl phosphate + NADH + H+ (R01061, EC 1.2.1.12). Catalysed by glyceraldehyde 3-phosphate dehydrogenase (phosphorylating): gap (Rv1436).
Step 3: 3-Phospho-D-glyceroyl phosphate <=> 3-Phospho-D-glycerate. ATP + 3-Phospho-D-glycerate <=> ADP + 3-Phospho-D-glyceroyl phosphate (R01512, EC 2.7.2.3). Catalysed by phosphoglycerate kinase: pgk (Rv1437).
Step 4: 3-Phospho-D-glycerate <=> 2-Phospho-D-glycerate. 2-Phospho-D-glycerate <=> 3-Phospho-D-glycerate (R01518, EC 5.4.2.11). Catalysed by 2,3-bisphosphoglycerate-dependent phosphoglycerate mutase: gpm1 (Rv0489).
Step 5: 2-Phospho-D-glycerate <=> Phosphoenolpyruvate. 2-Phospho-D-glycerate <=> Phosphoenolpyruvate + H2O (R00658, EC 4.2.1.11). Catalysed by enolase 1/2/3: eno (Rv1023).
Step 6: Phosphoenolpyruvate => Pyruvate. ATP + Pyruvate <=> ADP + Phosphoenolpyruvate (R00200, EC 2.7.1.40). Catalysed by pyruvate kinase: pykA (Rv1617).

[Ornithine biosynthesis, glutamate => ornithine (module M00028, complete in this genome)]
Step 1: L-Glutamate => N-Acetyl-L-glutamate. Acetyl-CoA + L-Glutamate <=> CoA + N-Acetyl-L-glutamate (R00259, EC 2.3.1.1). Catalysed by amino-acid N-acetyltransferase: argA (Rv2747); glutamate N-acetyltransferase / amino-acid N-acetyltransferase: argJ (Rv1653); N-acetylglutamate synthase: Rv0428c.
Step 2: N-Acetyl-L-glutamate => N-Acetyl-L-glutamate 5-phosphate. ATP + N-Acetyl-L-glutamate <=> ADP + N-Acetyl-L-glutamate 5-phosphate (R02649, EC 2.7.2.8). Catalysed by acetylglutamate kinase: argB (Rv1654).
Step 3: N-Acetyl-L-glutamate 5-phosphate => N-Acetyl-L-glutamate 5-semialdehyde. N-Acetyl-L-glutamate 5-semialdehyde + Orthophosphate + NADP+ <=> N-Acetyl-L-glutamate 5-phosphate + NADPH + H+ (R03443, EC 1.2.1.38). Catalysed by N-acetyl-gamma-glutamyl-phosphate reductase: argC (Rv1652).
Step 4: N-Acetyl-L-glutamate 5-semialdehyde => N-Acetylornithine. N-Acetylornithine + 2-Oxoglutarate <=> N-Acetyl-L-glutamate 5-semialdehyde + L-Glutamate (R02283, EC 2.6.1.11). Catalysed by acetylornithine/N-succinyldiaminopimelate aminotransferase: argD.
Step 5: N-Acetylornithine => L-Ornithine. N-Acetylornithine + L-Glutamate <=> L-Ornithine + N-Acetyl-L-glutamate (R02282, EC 2.3.1.35). Catalysed by glutamate N-acetyltransferase / amino-acid N-acetyltransferase: argJ.

[Pentose phosphate pathway, non-oxidative phase, fructose-6P => ribose-5P (module M00007, complete in this genome)]
Step 1: D-Fructose 6-phosphate + D-Glyceraldehyde 3-phosphate <=> D-Erythrose 4-phosphate + D-Xylulose 5-phosphate (R01067, EC 2.2.1.1). Catalysed by transketolase: tkt (Rv1449c).
Step 2: D-Erythrose 4-phosphate + D-Fructose 6-phosphate <=> Sedoheptulose 7-phosphate + D-Glyceraldehyde 3-phosphate. Sedoheptulose 7-phosphate + D-Glyceraldehyde 3-phosphate <=> D-Erythrose 4-phosphate + D-Fructose 6-phosphate (R08575, EC 2.2.1.2). Catalysed by transaldolase: tal (Rv1448c).
Step 3: Sedoheptulose 7-phosphate + D-Glyceraldehyde 3-phosphate <=> D-Ribose 5-phosphate + D-Xylulose 5-phosphate (R01641, EC 2.2.1.1). Catalysed by transketolase: tkt.
Step 4: D-Xylulose 5-phosphate <=> D-Ribulose 5-phosphate. D-Ribulose 5-phosphate <=> D-Xylulose 5-phosphate (R01529, EC 5.1.3.1). Catalysed by ribulose-phosphate 3-epimerase: rpe (Rv1408).
Step 5: D-Ribulose 5-phosphate <=> D-Ribose 5-phosphate. D-Ribose 5-phosphate <=> D-Ribulose 5-phosphate (R01056, EC 5.3.1.6). Catalysed by ribose 5-phosphate isomerase B: rpiB (Rv2465c).

[Serine biosynthesis, glycerate-3P => serine (module M00020, complete in this genome)]
Step 1: 3-Phospho-D-glycerate <=> 3-Phosphonooxypyruvate. 3-Phospho-D-glycerate + NAD+ <=> 3-Phosphonooxypyruvate + NADH + H+ (R01513, EC 1.1.1.95). Catalysed by D-3-phosphoglycerate dehydrogenase / 2-oxoglutarate reductase: serA2 (Rv0728c), serA1 (Rv2996c).
Step 2: 3-Phosphonooxypyruvate <=> O-Phospho-L-serine. O-Phospho-L-serine + 2-Oxoglutarate <=> 3-Phosphonooxypyruvate + L-Glutamate (R04173, EC 2.6.1.52). Catalysed by phosphoserine aminotransferase: serC (Rv0884c).
Step 3: O-Phospho-L-serine => L-Serine. O-Phospho-L-serine + H2O <=> L-Serine + Orthophosphate (R00582, EC 3.1.3.3). Catalysed by phosphoserine phosphatase: serB2 (Rv3042c).

[Citrate cycle, first carbon oxidation, oxaloacetate => 2-oxoglutarate (module M00010, complete in this genome)]
Step 1: Oxaloacetate + Acetyl-CoA => Citrate. Citrate + CoA <=> Acetyl-CoA + H2O + Oxaloacetate (R00351, EC 2.3.3.1, 2.3.3.5). Catalysed by citrate synthase: citA (Rv0889c), gltA2 (Rv0896), prpC (Rv1131).
Step 2: Citrate => Isocitrate. Citrate <=> cis-Aconitate + H2O (R01325, EC 4.2.1.3). Catalysed by aconitate hydratase: acn (Rv1475c). Then: Isocitrate <=> cis-Aconitate + H2O (R01900, EC 4.2.1.3). Catalysed by aconitate hydratase: acn. Alternatively: Citrate <=> Isocitrate (R01324, EC 4.2.1.3). Catalysed by aconitate hydratase: acn.
Step 3: Isocitrate => 2-Oxoglutarate. Isocitrate + NADP+ <=> Oxalosuccinate + NADPH + H+ (R01899, EC 1.1.1.42). Catalysed by isocitrate dehydrogenase: icd2 (Rv0066c), icd1 (Rv3339c). Then: Oxalosuccinate <=> 2-Oxoglutarate + CO2 (R00268, EC 1.1.1.42). Catalysed by isocitrate dehydrogenase: icd2, icd1. Alternatively: Isocitrate + NADP+ <=> 2-Oxoglutarate + CO2 + NADPH + H+ (R00267, EC 1.1.1.42). Catalysed by isocitrate dehydrogenase: icd2, icd1.

[Proline biosynthesis, glutamate => proline (module M00015, complete in this genome)]
Step 1: L-Glutamate => L-Glutamyl 5-phosphate. ATP + L-Glutamate <=> ADP + L-Glutamyl 5-phosphate (R00239, EC 2.7.2.11). Catalysed by glutamate 5-kinase: proB (Rv2439c).
Step 2: L-Glutamyl 5-phosphate => L-Glutamate 5-semialdehyde. L-Glutamate 5-semialdehyde + Orthophosphate + NADP+ <=> L-Glutamyl 5-phosphate + NADPH + H+ (R03313, EC 1.2.1.41). Catalysed by glutamate-5-semialdehyde dehydrogenase: proA (Rv2427c).
Step 3: L-Glutamate 5-semialdehyde => (S)-1-Pyrroline-5-carboxylate. L-Glutamate 5-semialdehyde <=> (S)-1-Pyrroline-5-carboxylate + H2O (R03314). Non-enzymatic.
Step 4: (S)-1-Pyrroline-5-carboxylate => L-Proline. L-Proline + NADP+ <=> (S)-1-Pyrroline-5-carboxylate + NADPH + H+ (R01251, EC 1.5.1.2). Catalysed by pyrroline-5-carboxylate reductase: proC (Rv0500).

[Arginine biosynthesis, ornithine => arginine (module M00844, complete in this genome)]
Step 1: Carbamoyl phosphate + L-Ornithine => L-Citrulline. Carbamoyl phosphate + L-Ornithine <=> Orthophosphate + L-Citrulline (R01398, EC 2.1.3.3). Catalysed by ornithine carbamoyltransferase: argF (Rv1656).
Step 2: L-Citrulline + L-Aspartate => N-(L-Arginino)succinate. ATP + L-Citrulline + L-Aspartate <=> AMP + Diphosphate + N-(L-Arginino)succinate (R01954, EC 6.3.4.5). Catalysed by argininosuccinate synthase: argG (Rv1658).
Step 3: N-(L-Arginino)succinate => L-Arginine + Fumarate. N-(L-Arginino)succinate <=> Fumarate + L-Arginine (R01086, EC 4.3.2.1). Catalysed by argininosuccinate lyase: argH (Rv1659).

[Cysteine biosynthesis, serine => cysteine (module M00021, complete in this genome)]
Step 1: L-Serine => O-Acetyl-L-serine. L-Serine + Acetyl-CoA <=> O-Acetyl-L-serine + CoA (R00586, EC 2.3.1.30). Catalysed by serine O-acetyltransferase: cysE (Rv2335).
Step 2: O-Acetyl-L-serine + Hydrogen sulfide => L-Cysteine. O-Acetyl-L-serine + Hydrogen sulfide <=> L-Cysteine + Acetate (R00897, EC 2.5.1.47). Catalysed by cysteine synthase: cysK1 (Rv2334), Rv3684.

[Shikimate pathway, phosphoenolpyruvate + erythrose-4P => chorismate (module M00022, partly present)]
Step 1: Phosphoenolpyruvate + D-Erythrose 4-phosphate => 2-Dehydro-3-deoxy-D-arabino-heptonate 7-phosphate. Phosphoenolpyruvate + D-Erythrose 4-phosphate + H2O <=> 2-Dehydro-3-deoxy-D-arabino-heptonate 7-phosphate + Orthophosphate (R01826, EC 2.5.1.54). Catalysed by 3-deoxy-7-phosphoheptulonate synthase: aroG (Rv2178c).
Step 2: 2-Dehydro-3-deoxy-D-arabino-heptonate 7-phosphate => 3-Dehydroquinate. 2-Dehydro-3-deoxy-D-arabino-heptonate 7-phosphate <=> 3-Dehydroquinate + Orthophosphate (R03083, EC 4.2.3.4). Catalysed by 3-dehydroquinate synthase: aroB (Rv2538c).
Step 3: 3-Dehydroquinate => 3-Dehydroshikimate. 3-Dehydroquinate <=> 3-Dehydroshikimate + H2O (R03084, EC 4.2.1.10). Catalysed by 3-dehydroquinate dehydratase II: aroD (Rv2537c).
Step 4: 3-Dehydroshikimate => Shikimate. Reaction R02413. No gene is listed for this step.
Step 5: Shikimate => Shikimate 3-phosphate. ATP + Shikimate <=> ADP + Shikimate 3-phosphate (R02412, EC 2.7.1.71). Catalysed by shikimate kinase: aroK (Rv2539c).
Step 6: Shikimate 3-phosphate => 5-O-(1-Carboxyvinyl)-3-phosphoshikimate. Phosphoenolpyruvate + Shikimate 3-phosphate <=> Orthophosphate + 5-O-(1-Carboxyvinyl)-3-phosphoshikimate (R03460, EC 2.5.1.19). Catalysed by 3-phosphoshikimate 1-carboxyvinyltransferase: aroA (Rv3227).
Step 7: 5-O-(1-Carboxyvinyl)-3-phosphoshikimate => Chorismate. 5-O-(1-Carboxyvinyl)-3-phosphoshikimate <=> Chorismate + Orthophosphate (R01714, EC 4.2.3.5). Catalysed by chorismate synthase: aroF (Rv2540c).

[Tryptophan biosynthesis, chorismate => tryptophan (module M00023, partly present)]
Step 1: Chorismate => Anthranilate. Chorismate + Ammonia <=> Anthranilate + Pyruvate + H2O (R00985, EC 4.1.3.27). Catalysed by anthranilate synthase component I: trpE (Rv1609). Alternatively: Chorismate + L-Glutamine <=> Anthranilate + Pyruvate + L-Glutamate (R00986, EC 4.1.3.27). Catalysed by anthranilate synthase component I: trpE.
Step 2: Anthranilate => N-(5-Phospho-D-ribosyl)anthranilate. N-(5-Phospho-D-ribosyl)anthranilate + Diphosphate <=> Anthranilate + 5-Phospho-alpha-D-ribose 1-diphosphate (R01073, EC 2.4.2.18). Catalysed by anthranilate phosphoribosyltransferase: trpD (Rv2192c).
Step 3: N-(5-Phospho-D-ribosyl)anthranilate <=> 1-(2-Carboxyphenylamino)-1-deoxy-D-ribulose 5-phosphate (R03509, EC 5.3.1.24). Catalysed by phosphoribosyl isomerase A: hisA.
Step 4: 1-(2-Carboxyphenylamino)-1-deoxy-D-ribulose 5-phosphate => Indoleglycerol phosphate. 1-(2-Carboxyphenylamino)-1-deoxy-D-ribulose 5-phosphate <=> Indoleglycerol phosphate + CO2 + H2O (R03508, EC 4.1.1.48). Catalysed by indole-3-glycerol phosphate synthase: trpC (Rv1611).
Step 5: Indoleglycerol phosphate => L-Tryptophan. L-Serine + Indoleglycerol phosphate <=> L-Tryptophan + D-Glyceraldehyde 3-phosphate + H2O (R02722, EC 4.2.1.20). Catalysed by tryptophan synthase alpha chain: trpA (Rv1613); tryptophan synthase beta chain: trpB (Rv1612).

[Phenylalanine biosynthesis, chorismate => phenylpyruvate => phenylalanine (module M00024, partly present)]
Step 1: Chorismate <=> Prephenate (R01715, EC 5.4.99.5). Catalysed by chorismate mutase: Rv0948c, *MtCM (Rv1885c).
Step 2: Prephenate => Phenylpyruvate. Prephenate <=> Phenylpyruvate + H2O + CO2 (R01373, EC 4.2.1.51). Catalysed by prephenate dehydratase: pheA (Rv3838c).
Step 3: Phenylpyruvate => L-Phenylalanine. L-Phenylalanine + 2-Oxoglutarate <=> Phenylpyruvate + L-Glutamate (R00694, EC 2.6.1.9). Catalysed by histidinol-phosphate aminotransferase: hisC1, cobC, hisC2.

[Tyrosine biosynthesis, chorismate => HPP => tyrosine (module M00025, partly present)]
Step 1: Chorismate => Prephenate. Reaction R01715 (Rv0948c, *MtCM), as in step 1 of module M00024.
Step 2: Prephenate => 3-(4-Hydroxyphenyl)pyruvate. Prephenate + NAD+ <=> 3-(4-Hydroxyphenyl)pyruvate + CO2 + NADH + H+ (R01728, EC 1.3.1.12). Catalysed by prephenate dehydrogenase: tyrA (Rv3754).
Step 3: 3-(4-Hydroxyphenyl)pyruvate => L-Tyrosine. L-Tyrosine + 2-Oxoglutarate <=> 3-(4-Hydroxyphenyl)pyruvate + L-Glutamate (R00734, EC 2.6.1.9). Catalysed by histidinol-phosphate aminotransferase: hisC1, cobC, hisC2.

[Isoleucine biosynthesis, pyruvate => 2-oxobutanoate (module M00535, partly present)]
Step 1: Pyruvate => (R)-2-Methylmalate. Reaction R07399. No gene is listed for this step.
Step 2: (R)-2-Methylmalate => 2-Methylmaleate. (R)-2-Methylmalate <=> 2-Methylmaleate + H2O (R03896, EC 4.2.1.35). Catalysed by 3-isopropylmalate/(R)-2-methylmalate dehydratase large subunit: leuC (Rv2988c); 3-isopropylmalate/(R)-2-methylmalate dehydratase small subunit: leuD (Rv2987c).
Step 3: 2-Methylmaleate => D-erythro-3-Methylmalate. 2-Methylmaleate + H2O <=> D-erythro-3-Methylmalate (R03898, EC 4.2.1.35). Catalysed by 3-isopropylmalate/(R)-2-methylmalate dehydratase large subunit: leuC; 3-isopropylmalate/(R)-2-methylmalate dehydratase small subunit: leuD.
Step 4: D-erythro-3-Methylmalate => 2-Oxobutanoate. 2-Oxobutanoate + CO2 + NADH + H+ <=> D-erythro-3-Methylmalate + NAD+ (R00994, EC 1.1.1.85). Catalysed by 3-isopropylmalate dehydrogenase: leuB (Rv2995c).

[Formaldehyde assimilation, ribulose monophosphate pathway (module M00345, partly present)]
Step 1: D-Ribulose 5-phosphate + Formaldehyde <=> D-arabino-Hex-3-ulose 6-phosphate. Reaction R05338. No gene is listed for this step.
Step 2: D-arabino-Hex-3-ulose 6-phosphate <=> D-Fructose 6-phosphate. Reaction R05339. No gene is listed for this step.
Step 3: D-Fructose 6-phosphate <=> D-Fructose 1,6-bisphosphate. ATP + D-Fructose 6-phosphate <=> ADP + D-Fructose 1,6-bisphosphate (R00756, EC 2.7.1.11). Catalysed by 6-phosphofructokinase 2: pfkB (Rv2029c); ATP-dependent phosphofructokinase / diphosphate-dependent phosphofructokinase: pfkA (Rv3010c).
Step 4: D-Fructose 1,6-bisphosphate <=> D-Glyceraldehyde 3-phosphate. D-Fructose 1,6-bisphosphate <=> Glycerone phosphate + D-Glyceraldehyde 3-phosphate (R01068, EC 4.1.2.13). Catalysed by fructose-bisphosphate aldolase, class II: fba (Rv0363c).

[Further reactions]
* L-Threonine => 2-Oxobutanoate. L-Threonine <=> 2-Oxobutanoate + Ammonia (R00996, EC 4.3.1.19). Catalysed by threonine dehydratase: ilvA (Rv1559).
* L-Methionine => S-Adenosyl-L-methionine. Orthophosphate + Diphosphate + S-Adenosyl-L-methionine <=> ATP + L-Methionine + H2O (R00177, EC 2.5.1.6). Catalysed by S-adenosylmethionine synthetase: metK (Rv1392).
* S-Adenosyl-L-homocysteine => S-Ribosyl-L-homocysteine. S-Adenosyl-L-homocysteine + H2O <=> S-Ribosyl-L-homocysteine + Adenine (R00194, EC 3.2.2.9). Catalysed by adenosylhomocysteine nucleosidase: mtn (Rv0091).
* O-Phospho-L-homoserine => L-Threonine. O-Phospho-L-homoserine + H2O <=> L-Threonine + Orthophosphate (R01466, EC 4.2.3.1). Catalysed by threonine synthase: thrC (Rv1295).
* L-Arogenate => L-Phenylalanine. L-Arogenate <=> L-Phenylalanine + H2O + CO2 (R00691, EC 4.2.1.51). Catalysed by prephenate dehydratase: pheA.
* L-Serine + L-Homocysteine => L-Cystathionine. L-Serine + L-Homocysteine <=> L-Cystathionine + H2O (R01290, EC 4.2.1.22). Catalysed by cystathionine beta-synthase: cbs (Rv1077).
* D-Ribose 5-phosphate => 5-Phospho-alpha-D-ribose 1-diphosphate. ATP + D-Ribose 5-phosphate <=> AMP + 5-Phospho-alpha-D-ribose 1-diphosphate (R01049, EC 2.7.6.1). Catalysed by ribose-phosphate pyrophosphokinase: prsA (Rv1017c).
* Pyruvate => Oxaloacetate. ATP + Pyruvate + HCO3- <=> ADP + Orthophosphate + Oxaloacetate (R00344, EC 6.4.1.1). Catalysed by pyruvate carboxylase: pca (Rv2967c).
* 3-Methyl-2-oxobutanoic acid => alpha-Isopropylmalate. alpha-Isopropylmalate + CoA <=> Acetyl-CoA + 3-Methyl-2-oxobutanoic acid + H2O (R01213, EC 2.3.3.13). Catalysed by 2-isopropylmalate synthase: leuA (Rv3710).
* alpha-Isopropylmalate => (2R,3S)-3-Isopropylmalate. (2R,3S)-3-Isopropylmalate <=> alpha-Isopropylmalate (R10170, EC 4.2.1.33). Catalysed by 3-isopropylmalate/(R)-2-methylmalate dehydratase large subunit: leuC; 3-isopropylmalate/(R)-2-methylmalate dehydratase small subunit: leuD.
* (2R,3S)-3-Isopropylmalate => 4-Methyl-2-oxopentanoate. (2R,3S)-3-Isopropylmalate + NAD+ <=> 4-Methyl-2-oxopentanoate + CO2 + NADH + H+ (R10052, EC 1.1.1.85). Catalysed by 3-isopropylmalate dehydrogenase: leuB.
* L-Aspartate => L-Asparagine. ATP + L-Aspartate + L-Glutamine + H2O <=> AMP + Diphosphate + L-Asparagine + L-Glutamate (R00578, EC 6.3.5.4). Catalysed by asparagine synthase (glutamine-hydrolysing): asnB (Rv2201).
* L-Glutamate => L-Glutamine. ATP + L-Glutamate + Ammonia <=> ADP + Orthophosphate + L-Glutamine (R00253, EC 6.3.1.2). Catalysed by glutamine synthetase: glnA3 (Rv1878), glnA1 (Rv2220), glnA2 (Rv2222c), glnA4 (Rv2860c).
* L-Glutamine => L-Glutamate. 2 L-Glutamate + NADP+ <=> L-Glutamine + 2-Oxoglutarate + NADPH + H+ (R00114, EC 1.4.1.13). Catalysed by glutamate synthase (NADPH) large chain: gltB (Rv3859c); glutamate synthase (NADPH) small chain: gltD (Rv3858c).
* Glycine <=> L-Serine. 5,10-Methylenetetrahydrofolate + Glycine + H2O <=> Tetrahydrofolate + L-Serine (R00945, EC 2.1.2.1). Catalysed by glycine hydroxymethyltransferase: glyA2 (Rv0070c), glyA1 (Rv1093).
* L-Serine => Pyruvate. L-Serine <=> Pyruvate + Ammonia (R00220, EC 4.3.1.17, 4.3.1.19). Catalysed by L-serine dehydratase: sdaA (Rv0069c); threonine dehydratase: ilvA.
* 2-Oxoglutarate <=> L-Glutamate. L-Alanine + 2-Oxoglutarate <=> Pyruvate + L-Glutamate (R00258, EC 2.6.1.2). Catalysed by alanine-synthesizing transaminase: aspC (Rv0337c).
* (S)-1-Pyrroline-5-carboxylate => L-Proline. L-Proline + NAD+ <=> (S)-1-Pyrroline-5-carboxylate + NADH + H+ (R01248, EC 1.5.1.2). Catalysed by pyrroline-5-carboxylate reductase: proC.
* O-Phospho-L-serine => L-Cysteine. O-Phospho-L-serine + Hydrogen sulfide <=> L-Cysteine + Orthophosphate (R07274, EC 2.5.1.47). Catalysed by cysteine synthase: cysK1, Rv3684.
* L-Histidinol => L-Histidine. L-Histidinol + 2 NAD+ + H2O <=> L-Histidine + 2 NADH + 2 H+ (R01158, EC 1.1.1.23). Catalysed by histidinol dehydrogenase: hisD.
* L-Leucine <=> 4-Methyl-2-oxopentanoate. L-Leucine + 2-Oxoglutarate <=> 4-Methyl-2-oxopentanoate + L-Glutamate (R01090, EC 2.6.1.42). Catalysed by branched-chain amino acid aminotransferase: ilvE.

[Modules complete in this genome]
* Valine/isoleucine biosynthesis, pyruvate => valine / 2-oxobutanoate => isoleucine (M00019)
* Serine biosynthesis, glycerate-3P => serine (M00020)
* Cysteine biosynthesis, serine => cysteine (M00021)
* Histidine biosynthesis, PRPP => histidine (M00026)
* Ornithine biosynthesis, glutamate => ornithine (M00028)
* Citrate cycle, first carbon oxidation, oxaloacetate => 2-oxoglutarate (M00010)
* Glycolysis, core module involving three-carbon compounds (M00002)
* PRPP biosynthesis, ribose-5P => PRPP (M00005)
* Pentose phosphate pathway, non-oxidative phase, fructose-6P => ribose-5P (M00007)
* Proline biosynthesis, glutamate => proline (M00015)
* Lysine biosynthesis, succinyl-DAP pathway, aspartate => lysine (M00016)
* Methionine biosynthesis, aspartate => homoserine => methionine (M00017)
* Threonine biosynthesis, aspartate => homoserine => threonine (M00018)
* Isoleucine biosynthesis, threonine => 2-oxobutanoate => isoleucine (M00570)
* Leucine biosynthesis, 2-oxoisovalerate => 2-oxoisocaproate (M00432)
* Arginine biosynthesis, ornithine => arginine (M00844)
